Sco (Streptomyces_coelicolor-GEM): Anaplerotic Reactions
Organism: Streptomyces coelicolor A3(2)
8 reactions and 9 genes.

- Isocitrate -> Glyoxylate + Succinate in the cytoplasm. Isocitrate lyase (EC 4.1.3.1), encoded by SCO0982.
- H2O + Acetyl-CoA + Glyoxylate -> Coenzyme A + H+ + L-Malate in the cytoplasm. malate synthase (EC 4.1.3.2), encoded by SCO0983 or SCO6243.
- Nicotinamide adenine dinucleotide + L-Malate -> Nicotinamide adenine dinucleotide - reduced + CO2 + Pyruvate in the cytoplasm. malic enzyme (NAD) (EC 1.1.1.38), encoded by SCO2951.
- Nicotinamide adenine dinucleotide phosphate + L-Malate -> Nicotinamide adenine dinucleotide phosphate - reduced + CO2 + Pyruvate in the cytoplasm. malic enzyme (NADP) (EC 1.1.1.40), encoded by SCO5261.
- H2O + Diphosphate -> H+ + 2 Phosphate in the cytoplasm. inorganic diphosphatase (EC 3.6.1.1), encoded by SCO3409.
- H2O [cytoplasm] + Diphosphate [cytoplasm] -> 2 Phosphate [cytoplasm] + H+ [extracellular]. inorganic diphosphatase (one proton translocation) (EC 3.6.1.1), encoded by SCO3547.
- Oxaloacetate + GTP -> CO2 + GDP + Phosphoenolpyruvate in the cytoplasm. phosphoenolpyruvate carboxykinase (GTP) (EC 4.1.1.32), encoded by SCO4979.
- H2O + CO2 + Phosphoenolpyruvate -> H+ + Oxaloacetate + Phosphate in the cytoplasm. phosphoenolpyruvate carboxylase (EC 4.1.1.31), encoded by SCO3127.

Genes: SCO0982, SCO0983, SCO6243, SCO2951, SCO5261, SCO4979, SCO3409, SCO3547, SCO3127